Purine metabolism in Saccharomyces cerevisiae S288C
Subsystem of Model Exported from COBRA Toolbox (hongzhonglu/yeast_GEM_multi_omics_analysis), a genome-scale metabolic model of Saccharomyces cerevisiae S288C. It holds 74 reactions and 44 genes.

reaction | equation | compartment | EC | gene rule | PMID
3',5'-cyclic-nucleotide phosphodiesterase | 3',5'-cyclic dAMP + H2O => dAMP + H+ | cytoplasm | - | PDE2 | -
deoxyadenylate kinase | ATP + dAMP <=> ADP + dADP | cytoplasm | - | FAP7 | -
nucleoside diphosphate kinase | ATP + dADP => ADP + dATP | cytoplasm | - | YNK1 | -
dATP deamination | dATP + H+ + H2O => ammonium + dITP | cytoplasm | - | - | -
nucleoside diphosphate kinase | ATP + dIDP <=> ADP + dITP | cytoplasm | - | YNK1 | -
Endopolyphosphatase (EC 3.6.1.10) (Deoxyadenosine triphosphate phosphohydrolase) (dATP phosphohydrolase) (EC 3.6.1.-) (Exopolyphosphatase) (EC 3.6.1.11) (Phosphate metabolism protein 5) | dATP + H2O => dADP + H+ + phosphate | cytoplasm | - | PPN1 | -
dADP deamination | dADP + H+ + H2O => ammonium + dIDP | cytoplasm | - | - | -
3',5'-cyclic-nucleotide phosphodiesterase | 3',5'-cyclic IMP + H2O => H+ + IMP | cytoplasm | - | PDE2 | -
5'-nucleotidase (IMP) | H2O + IMP => inosine + phosphate | cytoplasm | - | ISN1 | -
insosine kinase | ATP + inosine => ADP + H+ + IMP | cytoplasm | - | - | -
adenylosuccinate synthase | GTP + IMP + L-aspartate => adenylo-succinate + GDP + 2 H+ + phosphate | cytoplasm | - | ADE12 | -
adenylosuccinate lyase | adenylo-succinate <=> AMP + fumarate | cytoplasm | - | ADE13 | -
IMP dehydrogenase | H2O + IMP + NAD => H+ + NADH + xanthosine-5-phosphate | cytoplasm | - | IMD2 or IMD3 or IMD4 | -
GMP synthase | ATP + H2O + L-glutamine + xanthosine-5-phosphate => AMP + diphosphate + GMP + 2 H+ + L-glutamate | cytoplasm | - | GUA1 | -
guanylate kinase | ATP + GMP => ADP + GDP | cytoplasm | - | GUK1 | -
5'-nucleotidase (GMP) | GMP + H2O => guanosine + phosphate | cytoplasm | - | PHM8 | -
guanosine kinase | ATP + guanosine => ADP + GMP + H+ | cytoplasm | - | - | -
5'-nucleotidase (XMP) | H2O + xanthosine-5-phosphate => phosphate + xanthosine | cytoplasm | - | - | -
inosine monophosphate cyclohydrolase | phosphoribosyl-formamido-carboxamide <=> H2O + IMP | cytoplasm | - | ADE16 or ADE17 | -
3',5'-cyclic-nucleotide phosphodiesterase | 3',5'-cyclic CMP + H2O => CMP + H+ | cytoplasm | - | PDE2 | -
adenylate cyclase | ATP => 3',5'-cyclic AMP + diphosphate | cytoplasm | - | CYR1 | -
3',5'-cyclic-nucleotide phosphodiesterase | 3',5'-cyclic AMP + H2O => AMP + H+ | cytoplasm | - | PDE1 or PDE2 | -
adenylate kinase | AMP + ATP => 2 ADP | cytoplasm | - | FAP7 or ADK1 | -
Ap4A hydrolase | H2O + P(1),P(4)-bis(5'-adenosyl) tetraphosphate <=> 2 ADP + 2 H+ | cytoplasm | - | HNT2 | -
ATP adenylyltransferase | ADP + GTP + H+ => P1-(5'-adenosyl),P4-(5'-guanosyl) tetraphosphate + phosphate | cytoplasm | - | APA1 | -
ATP adenylyltransferase | GDP + GTP + H+ => P(1),P(4)-bis(5'-guanosyl) tetraphosphate + phosphate | cytoplasm | - | APA1 | -
deoxyadenosine deaminase | 2'-deoxyadenosine + H+ + H2O => 2'-deoxyinosine + ammonium | cytoplasm | - | AAH1 | -
nucleoside diphosphatase | ADP + H2O => AMP + H+ + phosphate | cytoplasm | - | YND1 | -
nucleoside diphosphatase | GDP + H2O => GMP + H+ + phosphate | cytoplasm | - | YND1 | -
nucleoside diphosphate kinase | ATP + GDP => ADP + GTP | cytoplasm | - | YNK1 | -
nucleoside triphosphatase | GTP + H2O => GDP + H+ + phosphate | cytoplasm | - | FUN12 or DNM1 or YND1 | -
phosphoribosylpyrophosphate amidotransferase | H2O + L-glutamine + PRPP => 5-phosphoribosylamine + diphosphate + L-glutamate | cytoplasm | - | ADE4 | -
phosphoribosylglycinamidine synthetase | 5-phosphoribosylamine + ATP + L-glycine => 5-phospho-ribosyl-glycineamide + ADP + H+ + phosphate | cytoplasm | - | ADE57 | -
glycinamide ribotide transformylase | 10-formyl-THF + 5-phospho-ribosyl-glycineamide => 5'-phosphoribosyl-N-formylglycineamide + H+ + THF | cytoplasm | - | ADE8 | -
5'-phosphoribosylformyl glycinamidine synthetase | 5'-phosphoribosyl-N-formylglycineamide + ATP + H2O + L-glutamine => 5'-phosphoribosyl-N-formylglycineamidine + ADP + H+ + L-glutamate + phosphate | cytoplasm | - | ADE6 | -
phopshoribosylaminoimidazole synthetase | 5'-phosphoribosyl-N-formylglycineamidine + ATP => 5'-phosphoribosyl-5-aminoimidazole + ADP + H+ + phosphate | cytoplasm | - | ADE57 | -
phosphoribosylaminoimidazole-carboxylase | 5'-phosphoribosyl-5-aminoimidazole + CO2 => H+ + phosphoribosyl-carboxy-aminoimidazole | cytoplasm | - | ADE2 | -
phosphoribosyl amino imidazolesuccinocarbozamide synthetase | ATP + L-aspartate + phosphoribosyl-carboxy-aminoimidazole => 5'-phosphoribosyl-4-(N-succinocarboxamide)-5-aminoimidazole + ADP + 2 H+ + phosphate | cytoplasm | - | ADE1 | -
adenylosuccinate lyase (AICAR) | 5'-phosphoribosyl-4-(N-succinocarboxamide)-5-aminoimidazole => AICAR + fumarate | cytoplasm | - | ADE13 | -
phosphoribosylaminoimidazolecarboxamide formyltransferase | 10-formyl-THF + AICAR <=> phosphoribosyl-formamido-carboxamide + THF | cytoplasm | - | ADE16 or ADE17 | -
ribonucleoside-triphosphate reductase (ATP) | ATP + H+ + TRX1 => dATP + H2O + TRX1 disulphide | cytoplasm | - | TRX2 | -
ribonucleoside-triphosphate reductase (GTP) | GTP + H+ + TRX1 => dGTP + H2O + TRX1 disulphide | cytoplasm | - | TRX2 | -
nucleoside-triphosphatase (dGTP) | dGTP + H2O => dGDP + H+ + phosphate | cytoplasm | - | - | -
deoxyguanylate kinase (dGMP:ATP) | ATP + dGMP <=> ADP + dGDP | cytoplasm | - | GUK1 | -
nucleoside diphosphate kinase | ATP + dGDP => ADP + dGTP | cytoplasm | - | YNK1 | -
nucleoside-diphosphatase (dGDP) | dGDP + H2O => dGMP + H+ + phosphate | cytoplasm | - | - | -
ribonucleotide reductase | ADP + H+ + TRX1 => dADP + H2O + TRX1 disulphide | cytoplasm | - | RNR1 or RNR4 or RNR3 or RNR2 | -
ribonucleotide reductase | ADP + H+ + TRX1 => dADP + H2O + TRX1 disulphide | cytoplasm | - | RNR1 or RNR4 or RNR3 or RNR2 | -
ribonucleotide reductase | GDP + H+ + TRX1 => dGDP + H2O + TRX1 disulphide | cytoplasm | - | RNR1 or RNR4 or RNR3 or RNR2 | -
ribonucleotide reductase | GDP + H+ + TRX1 => dGDP + H2O + TRX1 disulphide | cytoplasm | - | RNR1 or RNR4 or RNR3 or RNR2 | -
ureidoglycolate hydrolase | 2 H+ + H2O + ureidoglycolic acid => 2 ammonium + CO2 + glyoxylate | cytoplasm | - | DAL3 | -
5'-nucleotidase (AMP) | AMP + H2O => adenosine + phosphate | cytoplasm | - | - | -
adenosine deaminase | adenosine + H+ + H2O => ammonium + inosine | cytoplasm | - | AAH1 | -
adenosine kinase | adenosine + ATP => ADP + AMP + H+ | cytoplasm | - | ADO1 | -
adenosine phosphorylase | adenosine + phosphate <=> adenine + alpha-D-ribose 1-phosphate(2-) | cytoplasm | - | PNP1 | -
adenine deaminase | adenine + H+ + H2O => ammonium + hypoxanthine | cytoplasm | - | AAH1 | -
adenine phosphoribosyltransferase | adenine + PRPP => AMP + diphosphate | cytoplasm | - | APT2 or APT1 | -
ATP deamination | ATP + H+ + H2O => ammonium + ITP | cytoplasm | - | - | -
nucleoside triphosphatase | H2O + ITP => H+ + IDP + phosphate | cytoplasm | - | YND1 | -
nucleoside diphosphatase | H2O + IDP => H+ + IMP + phosphate | cytoplasm | - | YND1 | -
nucleoside diphosphate kinase | ATP + IDP => ADP + ITP | cytoplasm | - | YNK1 | -
ADP deamination | ADP + H+ + H2O => ammonium + IDP | cytoplasm | - | - | -
ADP-ribose 1''-phosphate phosphatase (EC 3.1.3.84) (EC 3.2.2.-) ([Protein ADP-ribosylglutamate] hydrolase) | H2O + ADP-D-ribose 1''-phosphate <=> phosphate + ADP-ribose | cytoplasm | - | POA1 or PDL32 | -
ADP-ribose pyrophosphatase (EC 3.6.1.13) (ADP-ribose diphosphatase) (ADP-ribose phosphohydrolase) (Adenosine diphosphoribose pyrophosphatase) (ADPR-PPase) | H2O + ADP-ribose <=> AMP + 2 H+ + D-ribofuranose 5-phosphate | cytoplasm | - | YSA1 | -
Polyphosphate phosphohydrolase | H2O + polyphosphate <=> H+ + 2 phosphate | cytoplasm | - | PPX1 or PPN1 | -
alkaline phosphatase | H2O + guanosine 2'-monophosphate => guanosine + phosphate | cytoplasm | - | - | -
Guanosine 3'-phosphate phosphohydrolase | H2O + 3'-GMP => guanosine + phosphate | cytoplasm | - | - | -
adenosine 3'-phosphate phosphohydrolase | H2O + 3'-AMP => adenosine + phosphate | cytoplasm | - | - | -
Triphosphate phosphohydrolase | H2O + triphosphate => diphosphate + phosphate | cytoplasm | - | PPX1 or PPN1 | -
alkaline phosphatase | adenosine 2'-phosphate + H2O => adenosine + phosphate | cytoplasm | - | - | -
ureidoglycolate hydrolase | ureidoglycolic acid => glyoxylate + urea | cytoplasm | - | DAL3 | -
guanylate cyclase | GTP => 3',5'-cyclic GMP + diphosphate | cytoplasm | - | CYR1 | -
3',5'-cyclic-nucleotide phosphodiesterase | 3',5'-cyclic GMP + H2O => GMP + H+ | cytoplasm | - | PDE2 | -
bis(5'-adenosyl)-triphosphatase | H2O + P(1),P(3)-bis(5'-adenosyl) triphosphate => ADP + AMP + 2 H+ | cytoplasm | - | HNT2 | -

Genes: PDE1, PDE2, ISN1, ADE6, AAH1, APT2, APT1, ADO1, CYR1, FAP7, ADK1, ADE13, ADE12, HNT2, APA1, GUK1, ADE8, GUA1, IMD2, IMD3, IMD4, ADE16, ADE17, YND1, YNK1, FUN12, DNM1, ADE57, ADE1, ADE2, ADE4, TRX2, RNR1, RNR4, RNR3, RNR2, DAL3, PHM8, POA1, PDL32, YSA1, PPX1, PPN1, PNP1